BiGGr 562_30433: Valine, leucine, and isoleucine metabolism
Organism: Escherichia coli (genome 562.30433)
16 reactions and 16 genes.
The model file names no subsystems; reactions are grouped by the subsystem or pathway that their identifiers have in BiGG, VMH, KEGG or MetaCyc, so a group may be only a fragment of its pathway.

- (2R,3S)-3-isopropylmalate(2-) + NAD(1-) => (2S)-2-isopropyl-3-oxosuccinate(2-) + hydron + NADH(2-) in the cytosol. 3-isopropylmalate dehydrogenase (EC 1.1.1.85), encoded by MEKAAHDD_00072 or MEKAAHDD_02229. Rhea 10892.
- (2S)-2-isopropyl-3-oxosuccinate(2-) + hydron => 4-methyl-2-oxopentanoate + carbon dioxide in the cytosol. 2-Oxo-4-methyl-3-carboxypentanoate decarboxylation (EC 1.1.1.85), spontaneous (no gene). Rhea 25078.
- 4-methyl-2-oxopentanoate + L-glutamate(1-) => 2-oxoglutarate(2-) + L-leucine zwitterion in the cytosol. leucine transaminase (irreversible) (EC 2.6.1.42, 2.6.1.6, 2.6.1.67), encoded by MEKAAHDD_04469 or MEKAAHDD_04821. Rhea 18321.
- 2-oxoglutarate(2-) + L-isoleucine zwitterion <=> (S)-3-methyl-2-oxovalerate + L-glutamate(1-) in the cytosol. isoleucine transaminase (EC 2.6.1.42), encoded by MEKAAHDD_04469. Rhea 24801.
- 2-oxoglutarate(2-) + L-valine zwitterion <=> 3-methyl-2-oxobutanoate + L-glutamate(1-) in the cytosol. valine transaminase (EC 2.6.1.42, 2.6.1.6), encoded by MEKAAHDD_04469. Rhea 24813.
- 3-methyl-2-oxobutanoate + acetyl-CoA(4-) + water => (2S)-2-isopropylmalate(2-) + coenzyme A(4-) + hydron in the cytosol. 2-isopropylmalate synthase (EC 2.3.3.13), encoded by MEKAAHDD_00073. Rhea 21524.
- 2-isopropylmaleate(2-) + water <=> (2S)-2-isopropylmalate(2-) in the cytosol. 2-isopropylmalate hydratase (EC 4.2.1.33), encoded by MEKAAHDD_00070 and MEKAAHDD_00071. Rhea 16293.
- 2-oxobutanoate + hydron + pyruvate => (S)-2-acetyl-2-hydroxybutanoate + carbon dioxide in the cytosol. 2-aceto-2-hydroxybutanoate synthase (EC 2.2.1.6), encoded by (MEKAAHDD_04363 and MEKAAHDD_04364) or (MEKAAHDD_00075 and MEKAAHDD_00076). Rhea 27654.
- (S)-2-acetyl-2-hydroxybutanoate + hydron + NADPH(4-) <=> (2R,3R)-2,3-dihydroxy-3-methylpentanoate + NADP(3-) in the cytosol. ketol-acid reductoisomerase (2-Acetolactate) (EC 1.1.1.86), encoded by MEKAAHDD_04473. Rhea 13493.
- (2R,3R)-2,3-dihydroxy-3-methylpentanoate => (S)-3-methyl-2-oxovalerate + water in the cytosol. Dihydroxy-acid dehydratase (2,3-dihydroxy-3-methylpentanoate) (EC 4.2.1.9), encoded by MEKAAHDD_04470. Rhea 27694.
- (R)-2,3-dihydroxy-3-methylbutanoate + NADP(3-) <=> (2S)-2-hydroxy-2-methyl-3-oxobutanoate + hydron + NADPH(4-) in the cytosol. ketol-acid reductoisomerase (2,3-dihydroxy-3-methylbutanoate) (EC 1.1.1.383, 1.1.1.86), encoded by MEKAAHDD_04473. Rhea 22068.
- hydron + 2 pyruvate => (2S)-2-hydroxy-2-methyl-3-oxobutanoate + carbon dioxide in the cytosol. acetolactate synthase (EC 2.2.1.6), encoded by (MEKAAHDD_00075 and MEKAAHDD_00076) or (MEKAAHDD_04363 and MEKAAHDD_04364). Rhea 25249.
- 3-methyl-2-oxobutanoate + L-alanine <=> pyruvate + L-valine zwitterion in the cytosol. Valine-pyruvate aminotransferase (EC 2.6.1.66), encoded by MEKAAHDD_04260. Rhea 22912.
- (R)-2,3-dihydroxy-3-methylbutanoate => 3-methyl-2-oxobutanoate + water in the cytosol. dihydroxy-acid dehydratase (2,3-dihydroxy-3-methylbutanoate) (EC 4.2.1.9), encoded by MEKAAHDD_04470. Rhea 24809.
- (2R,3S)-3-isopropylmalate(2-) <=> 2-isopropylmaleate(2-) + water in the cytosol. 3-isopropylmalate dehydratase (EC 4.2.1.33), encoded by MEKAAHDD_00070 and MEKAAHDD_00071. Rhea 10676.
- L-threonine zwitterion => 2-oxobutanoate + ammonium in the cytosol. L-threonine deaminase (EC 4.3.1.19), encoded by MEKAAHDD_04471 or MEKAAHDD_03794. Rhea 22108.